EMBL GEMs Providencia alcalifaciens Dmel2: Exchange and demand reactions
Organism: Providencia alcalifaciens Dmel2
264 reactions.

Boundary reactions, extracellular space, both ways: D-Glucose; H2O; 2',3'-Cyclic AMP; 2',3'-Cyclic CMP; 2',3'-Cyclic GMP; 2',3'-Cyclic UMP; H+; 2-Phosphoglycolate; D-Glycerate 2-phosphate; 3,4-Dihydroxyphenylacetaldehyde; L-Leucine; 3'-AMP; 3'-cmp; 3'-GMP; 3 Hydroxyphenylacetic acid; 3-Hydroxypropanoate; L-alanine-D-glutamate-meso-2,6-diaminoheptanedioate; 3-Phospho-D-glycerate; 3'-UMP; 4-Hydroxyphenylacetaldehyde; L-Alanine; Chloride; L-alanine-D-glutamate-meso-2,6-diaminoheptanedioate-D-alanine; 5-Dehydro-D-gluconate; L-Arabinose; L Arabinitol; 4-Aminobutanoate; Acetaldehyde; N-Acetyl-D-galactosamine 1-phosphate; N-Acetyl-D-glucosamine 1-phosphate; N-Acetyl-D-glucosamine; Acetate; Choline; N-Acetyl-D-mannosamine; N-Acetylmuramate; 4-Amino-4-deoxy-L-arabinose modified core oligosaccharide lipid A; Phosphate; O-Acetyl-L-serine; Adenosine; Inosine; Ammonium; Adenine; Agmatine; 2-Oxoglutarate; L-Malate; D-Alanyl-D-alanine; L-Asparagine; L-Cysteine; D-Alanine; L-Glutamine; Glycine; L-Serine; L-Threonine; L-Arginine; Allantoin; AMP; Cys-Gly; N-Acetyl-D-glucosamine(anhydrous)N-Acetylmuramic acid; D Arabinose; Fe3+; L-Lysine; Ornithine; L-Ascorbate; L-Aspartate; L-Phenylalanine; Arsenite; Arsenate; Potassium; L-Proline; Beta-Alanine; Methanol; Butyrate (n-C4:0); Benzoate; Calcium; 1,5-Diaminopentane; N,N'-diacetylchitobiose; Citrate; Magnesium; Mn2+; Co2+; Zinc; Succinate; Formate; Cold adapted KDO(2)-lipid (A); Oxalate; CMP; CO2; Core oligosaccharide lipid A; L-Carnitine; Cytosine; Cu2+; Cu+; Hydrogen cyanide; Cyanate; O2; D-Cysteine; L-Glutamate; Cytidine; Deoxyadenosine; Deoxyinosine; DAMP; Decanoate (n-C10:0); DCMP; Deoxycytidine; Dodecanoate (n-C12:0); DGMP; Deoxyguanosine; DIMP; Dimethyl sulfide; Dimethyl sulfoxide; Dopamine; Deoxyribose; D-Serine; DTMP; DUMP; Deoxyuridine; (enterobacterial common antigen)x4 core oligosaccharide lipid A; Phosphoethanolamine KDO(2)-lipid (A); D-Galacturonate; Hexadecanoate (n-C16:0); Hexadecenoate (n-C16:1); Octadecanoate (n-C18:0); Octadecenoate (n-C18:1); Tetradecanoate (n-C14:0); Ethanolamine; Ethanol; H2; Formaldehyde; Fe2+; Enterochelin; Fe-enterobactin; Ferrioxamine-B-fe; Ferrioxamine-B; D-Fructose; Fumarate; D-Glucose 1-phosphate; Sn-Glycero-3-phosphocholine; Sn-Glycero-3-phosphoethanolamine; Glycerophosphoglycerol; Sn-Glycero-3-phospho-1-inositol; Glycerophosphoserine; Alpha-D-Galactose 1-phosphate; D-Galactose; Beta D-Galactose; Galactitol; D-Glucosamine; GDP; Reduced glutathione; D-Gluconate; D-Glucuronate 1-phosphate.
Boundary reactions, extracellular space, both ways: D-Glucuronate; Glycerol 3-phosphate; D-Glyceraldehyde; Glycine betaine; Glycerol 2-phosphate; Glycolate; Glycerol; GMP; Guanosine; Hydrogen peroxide; GTP; Guanine; Hydrogen sulfide; L-Histidine; L-Homoserine; 4-Hydroxyphenylacetate; 3-(3-hydroxy-phenyl)propionate; Hypoxanthine; Hexanoate (n-C6:0); Taurine; L-Idonate; L-Isoleucine; IMP; Indole; Myo-Inositol; KDO(2)-lipid IV(A); Lactose; L-alanine-D-glutamate; L-alanine-L-glutamate; KDO(2)-lipid (A); Hepta-acylated core oligosaccharide lipid A (E. coli); Hepta-acylated KDO(2)-lipid (A); Lipoate; L-Lactate; D-Malate; Maltoheptaose; D-Mannose; 2(alpha-D-Mannosyl)-D-glycerate; Melibiose; L-Methionine; Molybdate; Nitrous oxide; Nitrogen; Nicotinate; NMN; Nitrite; UMP; N Ribosylnicotinamide C11H15N2O5; Nitrate; Nitric oxide; Uridine; Oxaloacetate; Octanoate (n-C8:0); Orotate; Phenylacetaldehyde; Phenylacetic acid; Phosphoenolpyruvate; (R)-Pantothenate; Propionate (n-C3:0); Phenylpropanoate; Phosphonate; L-Prolinylglycine; O-Phospho-L-serine; Putrescine; Pyridoxamine; Pyruvate; Quinate; UDPglucose; Sulfate; L-Tryptophan; L-Tyrosine; L-Valine; Alpha-D-Ribose 5-phosphate; Raffinose; Spermidine; Thiocyanate; UDPgalactose; Urea; D-Ribose; D-Sorbitol; Sulfite; Sulfur; Sucrose; D-tartrate; Tetrathionate; Thiamin; Thymidine; Thymine; L-Threonine O-3-phosphate; Trimethylamine; Trimethylamine N-oxide; Toluene; Trehalose; Thiosulfate; Tetradecenoate (n-C14:1); Tyramine; Phosphotyrosine; UDP-N-acetyl-D-glucosamine; UDP-N-acetyl-D-galactosamine; UDP-D-glucuronate; Uracil; Xanthine; Xanthosine 5'-phosphate; Xanthosine; L-Xylulose.
Boundary reactions, cytosol, leaves the system: 2-Octaprenyl-6-hydroxyphenol; P-Cresol; 4-Hydroxy-benzyl alcohol; 5'-deoxyribose; Bis-molybdopterin guanine dinucleotide; Heme O; 4-hydroxy-5-methyl-3(2H)-furanone; Lipoate (protein bound); Siroheme.